MALME_3M (SysBioChalmers/EnzymeConstrained_humanModels): Pantothenate and CoA biosynthesis
Organism: Homo sapiens
17 reactions and 13 genes.

1. HMR_4500, EC 2.7.8.-
   apo-[ACP] + CoA => [ACP] + H+ + PAP  (cytosol)
   Genes: AASDHPPT
   Evidence: PMID 12815048, 4561013

2. HMR_4715, EC 2.7.1.33, 2.7.1.34
   ATP + pantetheine => ADP + H+ + phosphopantetheine  (mitochondria)
   Genes: PANK3 or PANK2 or PANK1 or PANK4
   Evidence: PMID 13163064, 15105273, 15659606

3. HMR_4734, EC 2.7.7.3
   ATP + H+ + phosphopantetheine => dephospho-CoA + PPi  (mitochondria)
   Genes: COASY
   Evidence: PMID 11923312, 11994049, 13163064, 15893380

4. HMR_4058, EC 2.7.1.24
   ATP + dephospho-CoA => ADP + CoA + H+  (mitochondria)
   Genes: COASY
   Evidence: PMID 11923312, 11994049, 13163064, 15893380

5. HMR_4731, EC 2.7.1.33
   (R)-4-phosphopantothenoyl-cysteine + ADP + H+ <=> ATP + N-pantothenoylcysteine  (mitochondria)
   Genes: PANK3 or PANK2 or PANK1 or PANK4
   Evidence: PMID 10625688, 13630913, 15105273, 15659606, 16040613

6. HMR_4733, EC 4.1.1.36
   (R)-4-phosphopantothenoyl-cysteine + H+ => CO2 + phosphopantetheine  (mitochondria)
   Genes: PPCDC
   Evidence: PMID 11923312, 13630913, 15893380, 4459135, 6061681

7. HMR_7731, EC 3.1.3.2
   CoA + H2O => dephospho-CoA + Pi  (lysosome)
   Genes: ACP2

8. HMR_3871, EC 2.7.1.24
   ATP + dephospho-CoA => ADP + CoA + H+  (cytosol)
   Genes: COASY
   Evidence: PMID 11923312, 11994049, 13163064, 15893380

9. HMR_4714, EC 2.7.1.33, 2.7.1.34
   ATP + pantetheine => ADP + H+ + phosphopantetheine  (cytosol)
   Genes: PANK3 or PANK2 or PANK1 or PANK4
   Evidence: PMID 13163064, 15105273, 15659606

10. HMR_4727, EC 2.7.7.3
   ATP + H+ + phosphopantetheine <=> dephospho-CoA + PPi  (cytosol)
   Genes: COASY
   Evidence: PMID 11923312, 11994049, 13163064, 15893380

11. HMR_4732, EC 3.6.1.9
   dephospho-CoA + H2O => AMP + 2 H+ + phosphopantetheine  (cytosol)
   Genes: ENPP1
   Evidence: PMID 11579996, 11946484

12. HMR_4716, EC 4.1.1.30
   H+ + N-pantothenoylcysteine => CO2 + pantetheine  (cytosol)
   Genes: GCDH or SYCE2
   Evidence: PMID 13163064

13. HMR_4717, EC 3.5.1.92
   H2O + pantetheine <=> cysteamine + pantothenate  (cytosol)
   Genes: VNN1
   Evidence: PMID 13163064

14. HMR_4718, EC 2.7.1.33
   ATP + pantothenate => ADP + D-4-phosphopantothenate + H+  (cytosol)
   Genes: PANK3 or PANK2 or PANK1 or PANK4
   Evidence: PMID 10625688, 11923312, 13630913, 15105273, 15659606, 15893380, 16040613, 17242360, 2995137, 2999132, 4337331, 7084227

15. HMR_4723, EC 6.3.2.5
   CTP + cysteine + D-4-phosphopantothenate => (R)-4-phosphopantothenoyl-cysteine + CMP + H+ + PPi  (cytosol)
   Genes: PPCS
   Evidence: PMID 11923312, 12906824, 15893380

16. HMR_4725, EC 4.1.1.36
   (R)-4-phosphopantothenoyl-cysteine + H+ => CO2 + phosphopantetheine  (cytosol)
   Genes: PPCDC
   Evidence: PMID 11923312, 13630913, 15893380, 4459135, 6061681

17. HMR_4730, EC 2.7.1.33
   (R)-4-phosphopantothenoyl-cysteine + ADP + H+ <=> ATP + N-pantothenoylcysteine  (cytosol)
   Genes: PANK3 or PANK2 or PANK1 or PANK4
   Evidence: PMID 10625688, 13630913, 15105273, 15659606, 16040613

Genes: COASY, AASDHPPT, PANK3, PANK2, PANK1, PANK4, GCDH, SYCE2, VNN1, PPCS, PPCDC, ENPP1, ACP2